Sulfurospirillum_0 (cgj-tang/MAMBO_MCMC_run): Purine metabolism
Organism: Sulfurospirillum deleyianum DSM 6946
42 reactions and 29 genes.
The model file names no subsystems; reactions are grouped by the subsystem or pathway that their identifiers have in BiGG, VMH, KEGG or MetaCyc, so a group may be only a fragment of its pathway.

- H2O + NAD + HYXN <-> NADH + H+ + XAN in the cytosol_0. hypoxanthine NAD oxidoreductase (EC 1.17.1.4), encoded by (fig|525898.7.peg.1498) or (fig|525898.7.peg.1498).
- H2O + NAD + XAN -> NADH + H+ + Urate in the cytosol_0. xanthine:NAD+ oxidoreductase (EC 1.1.1.204, 1.17.1.4), encoded by (fig|525898.7.peg.1498) and unknown gene and (fig|525898.7.peg.1498).
- PRPP + XAN -> PPi + H+ + XMP in the cytosol_0. XMP:pyrophosphate phosphoribosyltransferase (EC 2.4.2.22, 2.4.2.8), encoded by fig|525898.7.peg.1706.
- H2O + NAD + IMP <-> NADH + H+ + XMP in the cytosol_0. IMP:NAD+ oxidoreductase (EC 1.1.1.205), encoded by fig|525898.7.peg.491.
- H2O + ATP + L-Glutamine + XMP -> PPi + AMP + L-Glutamate + 3 H+ + GMP in the cytosol_0. Xanthosine-5'-phosphate:L-glutamine amido-ligase (AMP-forming) (EC 6.3.5.2), encoded by unknown gene.
- ATP + H+ + GMP <-> ADP + GDP in the cytosol_0. ATP GMP phosphotransferase (EC 2.7.4.8), encoded by (fig|525898.7.peg.417) or (fig|525898.7.peg.417).
- H2O + Guanosine 3',5'-bis(diphosphate) -> PPi + GDP in the cytosol_0. guanosine 3 5 bisdiphosphate 3 diphosphohydrolase (EC 3.1.7.2), encoded by fig|525898.7.peg.658.
- ATP + AMP + H+ <-> 2 ADP in the cytosol_0. ATP:AMP phosphotransferase (EC 2.7.4.3), encoded by fig|525898.7.peg.663.
- GTP + trdrd -> H2O + dGTP + trdox in the cytosol_0. 2 Deoxyguanosine 5 triphosphate oxydized thioredoxin 2 oxidoreductase (EC 1.17.4.2), encoded by fig|525898.7.peg.54.
- H2O + dGTP <-> Deoxyguanosine + Triphosphate in the cytosol_0. dGTP triphosphohydrolase (EC 3.1.5.1), encoded by fig|525898.7.peg.974.
- ATP + dGDP <-> ADP + dGTP in the cytosol_0. ATP dGDP phosphotransferase (EC 2.7.4.6), encoded by fig|525898.7.peg.228.
- PRPP + Adenine -> PPi + AMP + H+ in the cytosol_0. AMP diphosphate phospho D ribosyltransferase (EC 2.4.2.7, 2.4.2.8), encoded by fig|525898.7.peg.852.
- H2O + L-Glutamine + PRPP -> PPi + L-Glutamate + H+ + 5-Phosphoribosylamine in the cytosol_0. 5 phosphoribosylamine diphosphate phospho alpha D ribosyltransferase glutamate amidating (EC 2.4.2.14), encoded by (fig|525898.7.peg.177) or (fig|525898.7.peg.1041).
- ATP + Glycine + 5-Phosphoribosylamine -> ADP + Phosphate + H+ + GAR in the cytosol_0. 5-Phospho-D-ribosylamine:glycine ligase (ADP-forming) (EC 6.3.4.13), encoded by fig|525898.7.peg.607.
- 10-Formyltetrahydrofolate + GAR <-> H+ + Tetrahydrofolate + N-Formyl-GAR in the cytosol_0. 10 Formyltetrahydrofolate 5 phosphoribosylglycinamide formyltransferase (EC 2.1.2.2), encoded by (fig|525898.7.peg.2189) or (fig|525898.7.peg.2189).
- 10-Formyltetrahydrofolate + AICAR <-> Tetrahydrofolate + FAICAR in the cytosol_0. 10 Formyltetrahydrofolate 5 phosphoribosyl 5 amino 4 imidazolecarboxamide formyltransferase (EC 2.1.2.3), encoded by (fig|525898.7.peg.1460) and (fig|525898.7.peg.1460).
- H2O + IMP <-> FAICAR in the cytosol_0. IMP 1,2-hydrolase (decyclizing) (EC 2.1.2.3, 3.5.4.10), encoded by (fig|525898.7.peg.1460) and (fig|525898.7.peg.1460).
- H2O + ATP + L-Glutamine + N-Formyl-GAR -> ADP + Phosphate + L-Glutamate + H+ + 5'-Phosphoribosylformylglycinamidine in the cytosol_0. 5 Phosphoribosylformylglycinamide L glutamine amido ligase ADP forming (EC 6.3.5.3), encoded by (fig|525898.7.peg.1424) and (fig|525898.7.peg.1425) and (fig|525898.7.peg.1473).
- ATP + 5'-Phosphoribosylformylglycinamidine <-> ADP + Phosphate + H+ + AIR in the cytosol_0. 2 Formamido N1 5 phosphoribosylacetamidine cyclo ligase ADP forming (EC 6.3.3.1), encoded by (fig|525898.7.peg.73) or (fig|525898.7.peg.73).
- ATP + GDP <-> ADP + GTP in the cytosol_0. ATP GDP phosphotransferase (EC 2.7.4.6), encoded by fig|525898.7.peg.228.
- GTP + L-Aspartate + IMP -> Phosphate + GDP + 2 H+ + Adenylosuccinate in the cytosol_0. IMP:L-aspartate ligase (GDP-forming) (EC 6.3.4.4), encoded by fig|525898.7.peg.1948.
- Adenylosuccinate <-> AMP + Fumarate in the cytosol_0. N6 1 2 dicarboxyethylAMP AMP lyase fumarate forming (EC 4.3.2.2), encoded by (fig|525898.7.peg.57) or (fig|525898.7.peg.57).
- SAICAR <-> H+ + Fumarate + AICAR in the cytosol_0. 1 5 Phosphoribosyl 5 amino 4 N succinocarboxamide imidazole AMP lyase (EC 4.3.2.2), encoded by (fig|525898.7.peg.57) or (fig|525898.7.peg.57).
- ATP + H+ + dGMP <-> ADP + dGDP in the cytosol_0. ATP:(d)GMP phosphotransferase (EC 2.7.4.12, 2.7.4.8), encoded by (fig|525898.7.peg.417) or (fig|525898.7.peg.417).
- PRPP + Guanine -> PPi + H+ + GMP in the cytosol_0. GMP diphosphate 5 phospho alpha D ribosyltransferase (EC 2.4.2.22, 2.4.2.7, 2.4.2.8), encoded by fig|525898.7.peg.1706.
- ATP + L-Aspartate + 5'-Phosphoribosyl-4-carboxy-5-aminoimidazole -> ADP + Phosphate + H+ + SAICAR in the cytosol_0. 1 5 Phosphoribosyl 5 amino 4 carboxyimidazole L aspartate ligase ADP forming (EC 6.3.2.6), encoded by (fig|525898.7.peg.1423) or (fig|525898.7.peg.73).
- ATP + IDP <-> ADP + ITP in the cytosol_0. ATP IDP phosphotransferase (EC 2.7.4.6), encoded by fig|525898.7.peg.228.
- H2O + Ureidoglycine <-> NH3 + Ureidoglycolate in the cytosol_0. Ureidoglycine aminohydrolase (EC 3.5.3.-, 3.5.3.26), encoded by fig|525898.7.peg.1603.
- ADP + trdrd -> H2O + dADP + trdox in the cytosol_0. 2 Deoxyadenosine 5 diphosphate oxidized thioredoxin 2 oxidoreductase (EC 1.17.4.1), encoded by (fig|525898.7.peg.51) or (fig|525898.7.peg.56).
- ATP + H+ + dAMP <-> ADP + dADP in the cytosol_0. ATP dAMP phosphotransferase (EC 2.7.4.11, 2.7.4.3), encoded by fig|525898.7.peg.663.
- ATP + dADP <-> ADP + dATP in the cytosol_0. ATP dADP phosphotransferase (EC 2.7.4.6), encoded by fig|525898.7.peg.228.
- ATP + GTP <-> AMP + 2 H+ + Guanosine 5'-triphosphate,3'-diphosphate in the cytosol_0. ATP GTP 3 diphosphotransferase (EC 2.7.6.5), encoded by fig|525898.7.peg.658.
- H2O + 2 H+ + Urea -> CO2 + 2 NH3 in the cytosol_0. Urea amidohydrolase (EC 3.5.1.5), encoded by fig|525898.7.peg.1607.
- ATP + Adenosine <-> ADP + AMP + H+ in the cytosol_0. ATP:adenosine 5'-phosphotransferase (EC 2.7.1.20, 2.7.1.74), encoded by fig|525898.7.peg.74.
- GDP + trdrd -> H2O + dGDP + trdox in the cytosol_0. 2 Deoxyguanosine 5 diphosphate oxidized thioredoxin 2 oxidoreductase (EC 1.17.4.1), encoded by (fig|525898.7.peg.51) or (fig|525898.7.peg.56).
- H2O + 5-Hydroxyisourate -> H+ + 5-Hydroxy-2-oxo-4-ureido-2,5-dihydro-1H-imidazole-5-carboxylate in the cytosol_0. 5-Hydroxyisourate amidohydrolase (EC 3.5.2.17), encoded by fig|525898.7.peg.329.
- 5-Hydroxy-2-oxo-4-ureido-2,5-dihydro-1H-imidazole-5-carboxylate -> CO2 + (R)-Allantoin in the cytosol_0. rxn04457, encoded by unknown gene.
- H2O + H+ + Guanine -> NH3 + XAN in the cytosol_0. Guanine aminohydrolase (EC 3.5.4.3), encoded by fig|525898.7.peg.285.
- H2O + H+ + Deoxyadenosine -> NH3 + Deoxyinosine in the cytosol_0. Deoxyadenosine aminohydrolase (EC 3.5.4.4), encoded by fig|525898.7.peg.285.
- H2O + H+ + Adenosine -> NH3 + Inosine in the cytosol_0. Adenosine aminohydrolase (EC 3.5.4.4), encoded by fig|525898.7.peg.285.
- ATP + trdrd -> H2O + dATP + trdox in the cytosol_0. 2 Deoxyadenosine 5 triphosphate oxydized thioredoxin 2 oxidoreductase (EC 1.17.4.2), encoded by fig|525898.7.peg.54.
- H2O + 2 H+ + 5-Ureido-4-imidazole carboxylate <-> CO2 + NH3 + 5-Amino-4-imidazole carboxylate in the cytosol_0. rxn03323 (EC 3.5.3.-), encoded by fig|525898.7.peg.1603.

Genes: fig|525898.7.peg.57, fig|525898.7.peg.1498, fig|525898.7.peg.658, fig|525898.7.peg.663, fig|525898.7.peg.54, fig|525898.7.peg.852, fig|525898.7.peg.177, fig|525898.7.peg.1041, fig|525898.7.peg.228, fig|525898.7.peg.1948, fig|525898.7.peg.974, fig|525898.7.peg.417, fig|525898.7.peg.1706, fig|525898.7.peg.1423, fig|525898.7.peg.73, fig|525898.7.peg.1460, fig|525898.7.peg.1603, fig|525898.7.peg.607, fig|525898.7.peg.51, fig|525898.7.peg.56, fig|525898.7.peg.1607, fig|525898.7.peg.491, fig|525898.7.peg.1424, fig|525898.7.peg.1425, fig|525898.7.peg.1473, fig|525898.7.peg.74, fig|525898.7.peg.329, fig|525898.7.peg.285, fig|525898.7.peg.2189